A KEGG organism pathway
Organism: Maricurvus nonylphenolicus (Prokaryotes > Bacteria > other Gammaproteobacteria > Maricurvus)
Genes are placed on KEGG's reference pathway by orthology. The organism may not use every step.
Only part of this genome's gene assignments is listed here.

[Reaction sequence 1]
Step 1: beta-D-Glucose 6-phosphate <=> D-Glucono-1,5-lactone 6-phosphate. beta-D-Glucose 6-phosphate + NADP+ <=> D-Glucono-1,5-lactone 6-phosphate + NADPH + H+ (R02736, EC 1.1.1.363, 1.1.1.49). Catalysed by glucose-6-phosphate 1-dehydrogenase: zwf (R50073_37680).
Step 2: D-Glucono-1,5-lactone 6-phosphate <=> 6-Phospho-D-gluconate. D-Glucono-1,5-lactone 6-phosphate + H2O <=> 6-Phospho-D-gluconate (R02035, EC 3.1.1.31). Catalysed by 6-phosphogluconolactonase: pgl (R50073_37690).
Step 3: 6-Phospho-D-gluconate <=> 2-Dehydro-3-deoxy-6-phospho-D-gluconate. 6-Phospho-D-gluconate <=> 2-Dehydro-3-deoxy-6-phospho-D-gluconate + H2O (R02036, EC 4.2.1.12). Catalysed by phosphogluconate dehydratase: edd (R50073_37700).
Step 4: 2-Dehydro-3-deoxy-6-phospho-D-gluconate <=> D-Glyceraldehyde 3-phosphate + Pyruvate (R05605, EC 4.1.2.14). Catalysed by 2-dehydro-3-deoxyphosphogluconate aldolase / (4S)-4-hydroxy-2-oxoglutarate aldolase: R50073_37710.

[Reaction sequence 2]
Step 1: Nitrate => Nitrite. Nitrite + Acceptor + H2O <=> Nitrate + Reduced acceptor (R00798, EC 1.7.99.-). Catalysed by nitrate reductase / nitrite oxidoreductase, beta subunit: narH_2 (R50073_43730); nitrate reductase gamma subunit: narI (R50073_43710); nitrate reductase (cytochrome): napA (R50073_01030). Alternatively: Nitrate + Hydroquinone <=> Nitrite + Quinone + H2O (R09497, EC 1.7.5.1). Catalysed by nitrate reductase / nitrite oxidoreductase, beta subunit: narH_2; nitrate reductase gamma subunit: narI. Alternatively: 2 Ferrocytochrome + Nitrate <=> 2 Ferricytochrome + Nitrite + H2O (R03071, EC 1.9.6.1). Catalysed by nitrate reductase (cytochrome): napA.
Step 2: Nitrite <=> Ammonia. Ammonia + 3 NAD+ + 2 H2O <=> Nitrite + 3 NADH + 3 H+ (R00787, EC 1.7.1.15). Catalysed by nitrite reductase (NADH) large subunit: nirB (R50073_08540); nitrite reductase (NADH) small subunit: nirD (R50073_08550).

[Reaction sequence 3 (genes listed for only part of it)]
Step 1: beta-D-Glucose 6-phosphate <=> D-Glucono-1,5-lactone 6-phosphate. Reaction R02736 (zwf), as in step 1 of reaction sequence 1. Alternatively: beta-D-Glucose 6-phosphate + NAD+ <=> D-Glucono-1,5-lactone 6-phosphate + NADH + H+ (R10907, EC 1.1.1.363). Catalysed by glucose-6-phosphate 1-dehydrogenase: zwf.
Step 2: D-Glucono-1,5-lactone 6-phosphate <=> 6-Phospho-D-gluconate. Reaction R02035 (pgl), as in step 2 of reaction sequence 1.
Step 3: 6-Phospho-D-gluconate <=> D-Ribulose 5-phosphate. Reaction R01528 or R10221.
Step 4: D-Ribulose 5-phosphate <=> D-Xylulose 5-phosphate (R01529, EC 5.1.3.1). Catalysed by ribulose-phosphate 3-epimerase: rpe_1 (R50073_39950), rpe_2 (R50073_51040).
Step 5: From the product of step 3: D-Ribulose 5-phosphate <=> D-Ribose 5-phosphate. D-Ribose 5-phosphate <=> D-Ribulose 5-phosphate (R01056, EC 5.3.1.6). Catalysed by ribose 5-phosphate isomerase A: rpiA (R50073_01680).
Step 6: D-Ribose 5-phosphate + D-Xylulose 5-phosphate <=> Sedoheptulose 7-phosphate + D-Glyceraldehyde 3-phosphate. Sedoheptulose 7-phosphate + D-Glyceraldehyde 3-phosphate <=> D-Ribose 5-phosphate + D-Xylulose 5-phosphate (R01641, EC 2.2.1.1). Catalysed by transketolase: tkt (R50073_46990).
Step 7: Sedoheptulose 7-phosphate + D-Glyceraldehyde 3-phosphate <=> D-Erythrose 4-phosphate + D-Fructose 6-phosphate. Reaction R08575.
Step 8: D-Erythrose 4-phosphate + D-Xylulose 5-phosphate <=> D-Fructose 6-phosphate + D-Glyceraldehyde 3-phosphate. D-Fructose 6-phosphate + D-Glyceraldehyde 3-phosphate <=> D-Erythrose 4-phosphate + D-Xylulose 5-phosphate (R01067, EC 2.2.1.1). Catalysed by transketolase: tkt.
Step 9: D-Fructose 6-phosphate <=> alpha-D-Glucose 6-phosphate. alpha-D-Glucose 6-phosphate <=> D-Fructose 6-phosphate (R13199, EC 5.3.1.9). Catalysed by glucose-6-phosphate isomerase: pgi_1 (R50073_05000), pgi_2 (R50073_37750).
Step 10: alpha-D-Glucose 6-phosphate <=> beta-D-Glucose 6-phosphate (R02739, EC 5.3.1.9). Catalysed by glucose-6-phosphate isomerase: pgi_1, pgi_2.

[Reaction sequence 4 (genes listed for only part of it)]
Step 1: CO2 + D-Ribulose 1,5-bisphosphate <=> 3-Phospho-D-glycerate. Reaction R00024.
Step 2: 3-Phospho-D-glycerate <=> 3-Phospho-D-glyceroyl phosphate. ATP + 3-Phospho-D-glycerate <=> ADP + 3-Phospho-D-glyceroyl phosphate (R01512, EC 2.7.2.3). Catalysed by phosphoglycerate kinase: pgk (R50073_46970).
Step 3: 3-Phospho-D-glyceroyl phosphate <=> D-Glyceraldehyde 3-phosphate. D-Glyceraldehyde 3-phosphate + Orthophosphate + NAD+ <=> 3-Phospho-D-glyceroyl phosphate + NADH + H+ (R01061, EC 1.2.1.12). Catalysed by glyceraldehyde 3-phosphate dehydrogenase (phosphorylating): R50073_22900.
Step 4: D-Glyceraldehyde 3-phosphate <=> Glycerone phosphate (R01015, EC 5.3.1.1). Catalysed by triosephosphate isomerase (TIM): tpiA (R50073_03640).
Step 5: D-Glyceraldehyde 3-phosphate + Glycerone phosphate <=> D-Fructose 1,6-bisphosphate. D-Fructose 1,6-bisphosphate <=> Glycerone phosphate + D-Glyceraldehyde 3-phosphate (R01068, EC 4.1.2.13). Catalysed by fructose-bisphosphate aldolase, class II: fba (R50073_46960).
Step 6: D-Fructose 1,6-bisphosphate <=> D-Fructose 6-phosphate. Reaction R00762.
Step 7: D-Fructose 6-phosphate + D-Glyceraldehyde 3-phosphate <=> D-Erythrose 4-phosphate + D-Xylulose 5-phosphate. Reaction R01067 (tkt), as in step 8 of reaction sequence 3.
Step 8: D-Erythrose 4-phosphate + Glycerone phosphate <=> Sedoheptulose 1,7-bisphosphate. Sedoheptulose 1,7-bisphosphate <=> Glycerone phosphate + D-Erythrose 4-phosphate (R01829, EC 4.1.2.13). Catalysed by fructose-bisphosphate aldolase, class II: fba.
Step 9: From the product of step 7: D-Erythrose 4-phosphate + D-Fructose 6-phosphate <=> Sedoheptulose 7-phosphate + D-Glyceraldehyde 3-phosphate. Reaction R08575.
Step 10: From the product of step 8: Sedoheptulose 1,7-bisphosphate <=> Sedoheptulose 7-phosphate. Reaction R01845.
Step 11: Sedoheptulose 7-phosphate + D-Glyceraldehyde 3-phosphate <=> D-Ribose 5-phosphate + D-Xylulose 5-phosphate. Reaction R01641 (tkt), as in step 6 of reaction sequence 3.
Step 12: D-Ribose 5-phosphate <=> D-Ribulose 5-phosphate. Reaction R01056 (rpiA), as in step 5 of reaction sequence 3.
Step 13: From the product of step 11: D-Xylulose 5-phosphate <=> D-Ribulose 5-phosphate. Reaction R01529 (rpe_1, rpe_2), as in step 4 of reaction sequence 3.
Step 14: D-Ribulose 5-phosphate <=> D-Ribulose 1,5-bisphosphate. Reaction R01523.

[Reaction sequence 5 (genes listed for only part of it)]
Step 1: S,S-Dimethyl-beta-propiothetin <=> Dimethyl sulfide + 3-Hydroxypropanoate. Reaction R13452.
Step 2: 3-Hydroxypropanoate <=> 3-Oxopropanoate (R13457). Catalysed by 3-hydroxypropionate dehydrogenase: R50073_42760.
Step 3: 3-Oxopropanoate <=> Acetyl-CoA. 3-Oxopropanoate + CoA + NAD+ <=> Acetyl-CoA + CO2 + NADH + H+ (R00705, EC 1.2.1.18, 1.2.1.27). Catalysed by malonate-semialdehyde dehydrogenase (acetylating) / methylmalonate-semialdehyde dehydrogenase: R50073_18660. Alternatively: 3-Oxopropanoate + CoA + NADP+ <=> Acetyl-CoA + CO2 + NADPH + H+ (R00706, EC 1.2.1.18). Catalysed by malonate-semialdehyde dehydrogenase (acetylating) / methylmalonate-semialdehyde dehydrogenase: R50073_18660.

[Reaction sequence 6 (genes listed for only part of it)]
Step 1: Phosphoenolpyruvate <=> Oxaloacetate. Orthophosphate + Oxaloacetate <=> H2O + Phosphoenolpyruvate + CO2 (R00345, EC 4.1.1.31). Catalysed by phosphoenolpyruvate carboxylase: ppc (R50073_28370).
Step 2: Oxaloacetate <=> L-Aspartate. Reaction R00355.
Step 3: L-Aspartate <=> Oxaloacetate. Reaction R00355.
Step 4: Oxaloacetate <=> Phosphoenolpyruvate. ATP + Oxaloacetate <=> ADP + Phosphoenolpyruvate + CO2 (R00341, EC 4.1.1.49). Catalysed by phosphoenolpyruvate carboxykinase (ATP): R50073_00880.

[Reaction sequence 7 (genes listed for only part of it)]
Step 1: S,S-Dimethyl-beta-propiothetin <=> 3-(Methylthio)propanoate. Reaction R10333.
Step 2: 3-(Methylthio)propanoate <=> 3-(Methylthio)propanoyl-CoA. ATP + 3-(Methylthio)propanoate + CoA <=> AMP + Diphosphate + 3-(Methylthio)propanoyl-CoA (R10820, EC 6.2.1.44). Catalysed by 3-(methylthio)propionyl---CoA ligase: R50073_10800.
Step 3: 3-(Methylthio)propanoyl-CoA <=> 3-(Methylthio)acryloyl-CoA. 3-(Methylthio)propanoyl-CoA + Acceptor <=> 3-(Methylthio)acryloyl-CoA + Reduced acceptor (R11130, EC 1.3.99.41). Catalysed by 3-(methylsulfanyl)propanoyl-CoA dehydrogenase: R50073_06260, R50073_07000, R50073_09910, R50073_19150, R50073_22000, R50073_37260.
Step 4: 3-(Methylthio)acryloyl-CoA <=> Methanethiol + Acetaldehyde. Reaction R10936.

[Further reactions]
* Acetyl-CoA <=> Malonyl-CoA. ATP + Acetyl-CoA + HCO3- <=> ADP + Orthophosphate + Malonyl-CoA (R00742, EC 6.4.1.2). Catalysed by acetyl-CoA carboxylase, biotin carboxylase subunit: accC (R50073_03330); acetyl-CoA carboxylase carboxyl transferase subunit beta: accD (R50073_15560); acetyl-CoA carboxylase biotin carboxyl carrier protein: accB (R50073_03340).
* 3-Hydroxypropionyl-CoA <=> Propenoyl-CoA. 3-Hydroxypropionyl-CoA <=> Propenoyl-CoA + H2O (R03045, EC 4.2.1.17). Catalysed by 3-hydroxyacyl-CoA dehydrogenase / enoyl-CoA hydratase / 3-hydroxybutyryl-CoA epimerase: R50073_11770, R50073_12010; 3-hydroxyacyl-CoA dehydrogenase / enoyl-CoA hydratase / 3-hydroxybutyryl-CoA epimerase / enoyl-CoA isomerase: fadB_1 (R50073_25900), fadB_2 (R50073_30050), fadB_3 (R50073_37520).
* (S)-Methylmalonyl-CoA <=> (R)-Methylmalonyl-CoA. (R)-Methylmalonyl-CoA <=> (S)-Methylmalonyl-CoA (R02765, EC 5.1.99.1). Catalysed by methylmalonyl-CoA/ethylmalonyl-CoA epimerase: mce (R50073_25380).
* (R)-Methylmalonyl-CoA <=> Succinyl-CoA (R00833, EC 5.4.99.2). Catalysed by methylmalonyl-CoA mutase: scpA (R50073_25390).
* Succinate <=> Fumarate. Quinone + Succinate <=> Hydroquinone + Fumarate (R02164, EC 1.3.5.1). Catalysed by succinate dehydrogenase flavoprotein subunit: sdhA (R50073_20160); succinate dehydrogenase cytochrome b subunit: sdhC (R50073_20140); succinate dehydrogenase membrane anchor subunit: sdhD (R50073_20150).
* Crotonoyl-CoA <=> (S)-3-Hydroxybutanoyl-CoA. (S)-3-Hydroxybutanoyl-CoA <=> Crotonoyl-CoA + H2O (R03026, EC 4.2.1.17). Catalysed by 3-hydroxyacyl-CoA dehydrogenase / enoyl-CoA hydratase / 3-hydroxybutyryl-CoA epimerase: R50073_11770, R50073_12010; 3-hydroxyacyl-CoA dehydrogenase / enoyl-CoA hydratase / 3-hydroxybutyryl-CoA epimerase / enoyl-CoA isomerase: fadB_1, fadB_2, fadB_3.
* (S)-3-Hydroxybutanoyl-CoA <=> Acetoacetyl-CoA. (S)-3-Hydroxybutanoyl-CoA + NAD+ <=> Acetoacetyl-CoA + NADH + H+ (R01975, EC 1.1.1.35). Catalysed by 3-hydroxyacyl-CoA dehydrogenase / enoyl-CoA hydratase / 3-hydroxybutyryl-CoA epimerase: R50073_11770, R50073_12010; 3-hydroxyacyl-CoA dehydrogenase / enoyl-CoA hydratase / 3-hydroxybutyryl-CoA epimerase / enoyl-CoA isomerase: fadB_1, fadB_2, fadB_3; 3-hydroxyacyl-CoA dehydrogenase: R50073_42360.
* Acetoacetyl-CoA <=> Acetyl-CoA. 2 Acetyl-CoA <=> CoA + Acetoacetyl-CoA (R00238, EC 2.3.1.16). Catalysed by acetyl-CoA acyltransferase: R50073_42920.
* 4-Hydroxy-2-oxopentanoate <=> Pyruvate + Acetaldehyde. Acetaldehyde + Pyruvate <=> 4-Hydroxy-2-oxopentanoate (R00750, EC 4.1.3.39). Catalysed by 4-hydroxy 2-oxovalerate aldolase: dmpG (R50073_13380).
* Acetaldehyde <=> Acetyl-CoA. Acetaldehyde + CoA + NAD+ <=> Acetyl-CoA + NADH + H+ (R00228, EC 1.2.1.10). Catalysed by acetaldehyde dehydrogenase: mhpF (R50073_13370).
* Succinate <=> Succinyl-CoA. ATP + Succinate + CoA <=> ADP + Orthophosphate + Succinyl-CoA (R00405, EC 6.2.1.5). Catalysed by succinyl-CoA synthetase alpha subunit: sucD (R50073_20220); succinyl-CoA synthetase beta subunit: sucC (R50073_20210).
* Isocitrate <=> cis-Aconitate. Isocitrate <=> cis-Aconitate + H2O (R01900, EC 4.2.1.3). Catalysed by aconitate hydratase 2 / 2-methylisocitrate dehydratase: R50073_22180.
* cis-Aconitate <=> Citrate. Citrate <=> cis-Aconitate + H2O (R01325, EC 4.2.1.3). Catalysed by aconitate hydratase 2 / 2-methylisocitrate dehydratase: R50073_22180.
* (2S)-Ethylmalonyl-CoA <=> (2R)-Ethylmalonyl-CoA (R09979, EC 5.1.99.1). Catalysed by methylmalonyl-CoA/ethylmalonyl-CoA epimerase: mce.
* 2-Oxoglutarate <=> L-Glutamate. L-Glutamate + NADP+ + H2O <=> 2-Oxoglutarate + Ammonia + NADPH + H+ (R00248, EC 1.4.1.13, 1.4.1.4). Catalysed by glutamate dehydrogenase (NADP+): gdhA (R50073_50760); glutamate synthase (NADPH) large chain: gltB (R50073_03750).
* 5-Oxopentanoate <=> Glutarate. 5-Oxopentanoate + NAD+ + H2O <=> Glutarate + NADH + H+ (R02401, EC 1.2.1.20). Catalysed by succinate-semialdehyde dehydrogenase / glutarate-semialdehyde dehydrogenase: gabD_1 (R50073_17030), gabD_2 (R50073_31740), gabD_3 (R50073_37230).
* (S)-2-Hydroxyglutarate <=> 2-Oxoglutarate. (S)-2-Hydroxyglutarate + Quinone <=> 2-Oxoglutarate + Hydroquinone (R12217, EC 1.1.5.13). Catalysed by (S)-2-hydroxyglutarate dehydrogenase: lhgO (R50073_08320).
* Glutaryl-CoA <=> Crotonoyl-CoA. Glutaryl-CoA + Electron-transferring flavoprotein <=> Crotonoyl-CoA + Reduced electron-transferring flavoprotein + CO2 (R02488, EC 1.3.8.6). Catalysed by glutaryl-CoA dehydrogenase: R50073_18480.
* L-2-Aminoadipate 6-semialdehyde <=> L-2-Aminoadipate (R13037). Catalysed by L-aminoadipate-semialdehyde dehydrogenase: R50073_28120.
* 2-Phospho-D-glycerate <=> Phosphoenolpyruvate. 2-Phospho-D-glycerate <=> Phosphoenolpyruvate + H2O (R00658, EC 4.2.1.11). Catalysed by enolase 1/2/3: eno (R50073_34630).
* 5-Carboxy-2-pentenoyl-CoA <=> (3S)-3-Hydroxyadipyl-CoA. 5-Carboxy-2-pentenoyl-CoA + H2O <=> (3S)-3-Hydroxyadipyl-CoA (R06942, EC 4.2.1.17). Catalysed by 3-hydroxyacyl-CoA dehydrogenase / enoyl-CoA hydratase / 3-hydroxybutyryl-CoA epimerase: R50073_11770, R50073_12010; 3-hydroxyacyl-CoA dehydrogenase / enoyl-CoA hydratase / 3-hydroxybutyryl-CoA epimerase / enoyl-CoA isomerase: fadB_1, fadB_2, fadB_3.
* (3S)-3-Hydroxyadipyl-CoA <=> 3-Oxoadipyl-CoA. (3S)-3-Hydroxyadipyl-CoA + NAD+ <=> 3-Oxoadipyl-CoA + NADH + H+ (R06941, EC 1.1.1.35). Catalysed by 3-hydroxyacyl-CoA dehydrogenase / enoyl-CoA hydratase / 3-hydroxybutyryl-CoA epimerase: R50073_11770, R50073_12010; 3-hydroxyacyl-CoA dehydrogenase / enoyl-CoA hydratase / 3-hydroxybutyryl-CoA epimerase / enoyl-CoA isomerase: fadB_1, fadB_2, fadB_3.
* 3-Oxoadipyl-CoA <=> Succinyl-CoA. Succinyl-CoA + Acetyl-CoA <=> CoA + 3-Oxoadipyl-CoA (R00829, EC 2.3.1.16). Catalysed by acetyl-CoA acyltransferase: R50073_42920.
* 10-Formyltetrahydrofolate <=> 5,10-Methenyltetrahydrofolate. 5,10-Methenyltetrahydrofolate + H2O <=> 10-Formyltetrahydrofolate + H+ (R01655, EC 3.5.4.9). Catalysed by methylenetetrahydrofolate dehydrogenase (NADP+) / methenyltetrahydrofolate cyclohydrolase: folD (R50073_26050).
* 5,10-Methenyltetrahydrofolate <=> 5,10-Methylenetetrahydrofolate. 5,10-Methylenetetrahydrofolate + NADP+ <=> 5,10-Methenyltetrahydrofolate + NADPH (R01220, EC 1.5.1.5). Catalysed by methylenetetrahydrofolate dehydrogenase (NADP+) / methenyltetrahydrofolate cyclohydrolase: folD.
* 5,10-Methylenetetrahydrofolate <=> 5-Methyltetrahydrofolate. 5-Methyltetrahydrofolate + NAD+ <=> 5,10-Methylenetetrahydrofolate + NADH + H+ (R07168, EC 1.5.1.54). Catalysed by methylenetetrahydrofolate reductase (NADH): metF (R50073_47180).
* N(gamma)-Acetyldiaminobutyrate <=> Ectoine. N(gamma)-Acetyldiaminobutyrate <=> H2O + Ectoine (R06979, EC 4.2.1.108). Catalysed by L-ectoine synthase: R50073_36560.
* D-Galacturonate <=> D-Tagaturonate (R01983, EC 5.3.1.12). Catalysed by glucuronate isomerase: uxaC (R50073_42950).
* Sulfate <=> Adenylyl sulfate. ATP + Sulfate <=> Diphosphate + Adenylyl sulfate (R00529, EC 2.7.7.4). Catalysed by sulfate adenylyltransferase subunit 2: cysD (R50073_27040).
* 3'-Phosphoadenylyl sulfate <=> Sulfite. Thioredoxin + 3'-Phosphoadenylyl sulfate <=> Thioredoxin disulfide + Sulfite + Adenosine 3',5'-bisphosphate (R02021, EC 1.8.4.8). Catalysed by phosphoadenosine phosphosulfate reductase: R50073_24780.
* 2-Oxo-2,3-dihydrofuran-5-acetate <=> 3-Oxoadipate. 2-Oxo-2,3-dihydrofuran-5-acetate + H2O <=> 3-Oxoadipate (R02991, EC 3.1.1.24). Catalysed by 3-oxoadipate enol-lactonase: pcaD (R50073_23780).
* 2-Methyl-trans-aconitate <=> (Z)-But-2-ene-1,2,3-tricarboxylate (R11264, EC 5.3.3.-). Catalysed by 2-methylaconitate isomerase: prpF (R50073_07750).
* (Z)-But-2-ene-1,2,3-tricarboxylate <=> (2S,3R)-3-Hydroxybutane-1,2,3-tricarboxylate. (2S,3R)-3-Hydroxybutane-1,2,3-tricarboxylate <=> (Z)-But-2-ene-1,2,3-tricarboxylate + H2O (R04425, EC 4.2.1.99). Catalysed by aconitate hydratase 2 / 2-methylisocitrate dehydratase: R50073_22180.
* Acetaldehyde <=> Acetate. Acetaldehyde + NAD+ + H2O <=> Acetate + NADH + H+ (R00710, EC 1.2.1.3). Catalysed by aldehyde dehydrogenase (NAD+): R50073_46130.
* Acetaldehyde <=> Acetate. Acetaldehyde + NADP+ + H2O <=> Acetate + NADPH + H+ (R00711, EC 1.2.1.-). Catalysed by aldehyde dehydrogenase: R50073_17410.
* Acetaldehyde <=> Acetylene. Acetaldehyde <=> Acetylene + H2O (R05380, EC 4.2.1.112). Catalysed by acetylene hydratase: R50073_17800, R50073_40080, R50073_42530.
* Fumarate + Acetoacetate <=> 4-Fumarylacetoacetate. Acetoacetate + Fumarate <=> 4-Fumarylacetoacetate + H2O (R01364, EC 3.7.1.2). Catalysed by fumarylacetoacetase: fahA (R50073_12730).
* (S)-Malate <=> Glyoxylate. (S)-Malate + CoA <=> Acetyl-CoA + H2O + Glyoxylate (R00472, EC 2.3.3.9). Catalysed by malate synthase: R50073_31150.
* Pyruvate <=> Phosphoenolpyruvate. ATP + Pyruvate <=> ADP + Phosphoenolpyruvate (R00200, EC 2.7.1.40). Catalysed by pyruvate kinase: pyk_1 (R50073_37730), pyk_2 (R50073_42080).
* Pyruvate <=> Acetyl-CoA. Pyruvate + CoA + NAD+ <=> Acetyl-CoA + CO2 + NADH + H+ (R00209, EC 1.2.1.104). Catalysed by pyruvate dehydrogenase E1 component: aceE (R50073_11460); dihydrolipoyl dehydrogenase: lpdA (R50073_20200); pyruvate dehydrogenase E2 component (dihydrolipoyllysine-residue acetyltransferase): aceF (R50073_11470).
* Succinate semialdehyde <=> Succinate. Succinate semialdehyde + NAD+ + H2O <=> Succinate + NADH + H+ (R00713, EC 1.2.1.16). Catalysed by succinate-semialdehyde dehydrogenase / glutarate-semialdehyde dehydrogenase: gabD_1, gabD_2, gabD_3.
* Succinate semialdehyde <=> Succinate. Succinate semialdehyde + NADP+ + H2O <=> Succinate + NADPH + H+ (R00714, EC 1.2.1.16, 1.2.1.79). Catalysed by succinate-semialdehyde dehydrogenase / glutarate-semialdehyde dehydrogenase: gabD_1, gabD_2, gabD_3.
* L-Glutamate <=> L-Glutamine. 2 L-Glutamate + NADP+ <=> L-Glutamine + 2-Oxoglutarate + NADPH + H+ (R00114, EC 1.4.1.13). Catalysed by glutamate synthase (NADPH) large chain: gltB.
* L-Glutamate <=> 2-Oxoglutarate. L-Glutamate + NAD+ + H2O <=> 2-Oxoglutarate + Ammonia + NADH + H+ (R00243, EC 1.4.1.2). Catalysed by glutamate dehydrogenase: gdhB (R50073_26130).
* 2-Oxoglutarate <=> Succinyl-CoA. 2-Oxoglutarate + CoA + NAD+ <=> Succinyl-CoA + CO2 + NADH + H+ (R08549, EC 1.2.1.105). Catalysed by dihydrolipoyl dehydrogenase: lpdA; 2-oxoglutarate dehydrogenase E2 component (dihydrolipoamide succinyltransferase): odhB (R50073_20190).
* L-Glutamate <=> 4-Aminobutanoate. L-Glutamate <=> 4-Aminobutanoate + CO2 (R00261, EC 4.1.1.15). Catalysed by glutamate decarboxylase: panP (R50073_14340).
* L-Glutamate <=> L-Glutamyl-tRNA(Glu). tRNA(Glu) + L-Glutamate + ATP <=> L-Glutamyl-tRNA(Glu) + Diphosphate + AMP (R05578, EC 6.1.1.17). Catalysed by glutamyl-tRNA synthetase: gltX (R50073_16010).
* L-Glutamyl-tRNA(Glu) <=> (S)-4-Amino-5-oxopentanoate. L-Glutamyl-tRNA(Glu) + NADPH + H+ <=> (S)-4-Amino-5-oxopentanoate + tRNA(Glu) + NADP+ (R04109, EC 1.2.1.70). Catalysed by glutamyl-tRNA reductase: hemA (R50073_33260).
* 5-Aminolevulinate <=> Porphobilinogen. 2 5-Aminolevulinate <=> Porphobilinogen + 2 H2O (R00036, EC 4.2.1.24). Catalysed by porphobilinogen synthase: hemB (R50073_22290).
* Porphobilinogen <=> Hydroxymethylbilane. 4 Porphobilinogen + H2O <=> Hydroxymethylbilane + 4 Ammonia (R00084, EC 2.5.1.61). Catalysed by hydroxymethylbilane synthase: hemC (R50073_00720).
* Uroporphyrinogen III <=> Precorrin 2. 2 S-Adenosyl-L-methionine + Uroporphyrinogen III <=> 2 S-Adenosyl-L-homocysteine + Precorrin 2 (R03194, EC 2.1.1.107). Catalysed by uroporphyrin-III C-methyltransferase / precorrin-2 dehydrogenase / sirohydrochlorin ferrochelatase: cysG (R50073_23880); uroporphyrin-III C-methyltransferase: cobA (R50073_08530).
* Precorrin 2 <=> Sirohydrochlorin. Precorrin 2 + NAD+ <=> Sirohydrochlorin + NADH + H+ (R03947, EC 1.3.1.76). Catalysed by uroporphyrin-III C-methyltransferase / precorrin-2 dehydrogenase / sirohydrochlorin ferrochelatase: cysG.
* Glycerone phosphate <=> Methylglyoxal. Glycerone phosphate <=> Methylglyoxal + Orthophosphate (R01016, EC 4.2.3.3). Catalysed by methylglyoxal synthase: mgsA (R50073_37740).
* D-Ribose 5-phosphate <=> 5-Phospho-alpha-D-ribose 1-diphosphate. ATP + D-Ribose 5-phosphate <=> AMP + 5-Phospho-alpha-D-ribose 1-diphosphate (R01049, EC 2.7.6.1). Catalysed by ribose-phosphate pyrophosphokinase: R50073_33310.
* Glutaconyl-1-CoA <=> Crotonoyl-CoA. Glutaconyl-1-CoA <=> Crotonoyl-CoA + CO2 (R03028, EC 1.3.8.6, 7.2.4.5). Catalysed by carboxybiotin decarboxylase: R50073_30890.
* L-Serine <=> O-Acetyl-L-serine. L-Serine + Acetyl-CoA <=> O-Acetyl-L-serine + CoA (R00586, EC 2.3.1.30). Catalysed by serine O-acetyltransferase: cysE_1 (R50073_05890), cysE_2 (R50073_44690).
* 2-Phospho-D-glycerate <=> 3-Phospho-D-glycerate (R01518, EC 5.4.2.12). Catalysed by 2,3-bisphosphoglycerate-independent phosphoglycerate mutase: gpmI (R50073_45910).
* alpha-D-Glucose 6-phosphate <=> beta-D-Fructose 6-phosphate (R02740, EC 5.3.1.9). Catalysed by glucose-6-phosphate isomerase: pgi_1, pgi_2.
* 4-Maleylacetoacetate <=> 4-Fumarylacetoacetate (R03181, EC 5.2.1.2). Catalysed by maleylacetoacetate isomerase: maiA_1 (R50073_10180), maiA_2 (R50073_25340).
* Formate <=> CO2. Formate + NAD+ <=> H+ + CO2 + NADH (R00519, EC 1.17.1.9). Catalysed by formate dehydrogenase major subunit: fdhF (R50073_33500).
* 4-Hydroxybenzoate <=> 4-Hydroxybenzoyl-CoA. 4-Hydroxybenzoyl-CoA + H2O <=> 4-Hydroxybenzoate + CoA (R01301, EC 3.1.2.23). Catalysed by 4-hydroxybenzoyl-CoA thioesterase: ybgC (R50073_37050).
* S-Formylglutathione <=> Formate. S-Formylglutathione + H2O <=> Formate + Glutathione (R00527, EC 3.1.2.12). Catalysed by S-formylglutathione hydrolase: fghA (R50073_17150).
* L-Aspartate 4-semialdehyde <=> (2S,4S)-4-Hydroxy-2,3,4,5-tetrahydrodipicolinate. L-Aspartate 4-semialdehyde + Pyruvate <=> (2S,4S)-4-Hydroxy-2,3,4,5-tetrahydrodipicolinate + H2O (R10147, EC 4.3.3.7). Catalysed by 4-hydroxy-tetrahydrodipicolinate synthase: dapA (R50073_11650).
* Pimeloyl-CoA <=> 6-Carboxyhex-2-enoyl-CoA. Pimeloyl-CoA + NAD+ <=> 6-Carboxyhex-2-enoyl-CoA + NADH + H+ (R05311, EC 1.3.1.62). Catalysed by pimeloyl-CoA dehydrogenase small subunit: pimD_2 (R50073_32380).
* 3-Hydroxypimeloyl-CoA <=> 3-Oxopimeloyl-CoA. 3-Hydroxypimeloyl-CoA + NAD+ <=> 3-Oxopimeloyl-CoA + NADH + H+ (R05305, EC 1.1.1.35). Catalysed by 3-hydroxyacyl-CoA dehydrogenase / enoyl-CoA hydratase / 3-hydroxybutyryl-CoA epimerase: R50073_11770, R50073_12010; 3-hydroxyacyl-CoA dehydrogenase / enoyl-CoA hydratase / 3-hydroxybutyryl-CoA epimerase / enoyl-CoA isomerase: fadB_1, fadB_2, fadB_3; 3-hydroxyacyl-CoA dehydrogenase: R50073_42360.
* 3-Oxopimeloyl-CoA <=> Glutaryl-CoA. 3-Oxopimeloyl-CoA + CoA <=> Glutaryl-CoA + Acetyl-CoA (R05586, EC 2.3.1.16). Catalysed by acetyl-CoA acyltransferase: R50073_42920.
* Xanthine <=> Urate. Xanthine + NAD+ + H2O <=> Urate + NADH + H+ (R02103, EC 1.17.1.4). Catalysed by xanthine dehydrogenase molybdenum-binding subunit: R50073_18910.
* Ammonia <=> L-Glutamine. ATP + L-Glutamate + Ammonia <=> ADP + Orthophosphate + L-Glutamine (R00253, EC 6.3.1.2). Catalysed by glutamine synthetase: R50073_06530, R50073_18560, R50073_45510.
* Dimethyl sulfide <=> Dimethyl sulfoxide. Dimethyl sulfide + 2 Ferricytochrome c2 + H2O <=> Dimethyl sulfoxide + 2 Ferrocytochrome c2 + 2 H+ (R09500, EC 1.8.2.4). Catalysed by dimethylsulfide dehydrogenase subunit alpha: R50073_15670; dimethylsulfide dehydrogenase subunit gamma: R50073_15700.
* 3'-Phosphoadenylyl sulfate <=> Adenylyl sulfate. 3'-Phosphoadenylyl sulfate + H2O <=> Adenylyl sulfate + Orthophosphate (R00508, EC 3.1.3.7). Catalysed by 3'(2'), 5'-bisphosphate nucleotidase: cysQ (R50073_00810).
* Thiosulfate <=> Sulfite. Thiosulfate + Cyanide ion <=> Sulfite + Thiocyanate (R01931, EC 2.8.1.1). Catalysed by thiosulfate sulfurtransferase: glpE (R50073_20860).
* D-Glucose 1-phosphate <=> UDP-glucose. UTP + D-Glucose 1-phosphate <=> Diphosphate + UDP-glucose (R00289, EC 2.7.7.9). Catalysed by UTP--glucose-1-phosphate uridylyltransferase: galU (R50073_04980).
* O-Phospho-L-serine <=> L-Serine. O-Phospho-L-serine + H2O <=> L-Serine + Orthophosphate (R00582, EC 3.1.3.3). Catalysed by phosphoserine phosphatase: serB (R50073_05660); phosphoserine / homoserine phosphotransferase: thrH (R50073_24770).
* (R)-Lactate <=> Pyruvate. (R)-Lactate + NAD+ <=> Pyruvate + NADH + H+ (R00704, EC 1.1.1.28). Catalysed by D-lactate dehydrogenase (quinone): dld (R50073_13340).
* D-Fructose 1-phosphate <=> Glycerone phosphate. D-Fructose 1-phosphate <=> Glycerone phosphate + D-Glyceraldehyde (R02568, EC 4.1.2.13). Catalysed by fructose-bisphosphate aldolase, class II: fba.
* beta-D-Glucose <=> beta-D-Glucose 6-phosphate. ATP + beta-D-Glucose <=> ADP + beta-D-Glucose 6-phosphate (R01600, EC 2.7.1.2). Catalysed by glucokinase: glk (R50073_19510).
* alpha-D-Glucose <=> alpha-D-Glucose 6-phosphate. ATP + alpha-D-Glucose <=> ADP + alpha-D-Glucose 6-phosphate (R01786, EC 2.7.1.2). Catalysed by glucokinase: glk.
* D-Glucose 1-phosphate <=> alpha-D-Glucose 6-phosphate (R00959, EC 5.4.2.2). Catalysed by phosphomannomutase / phosphoglucomutase: R50073_00520.
* Butanal <=> Butanoyl-CoA. Butanal + CoA + NAD+ <=> Butanoyl-CoA + NADH + H+ (R01172, EC 1.2.1.10). Catalysed by acetaldehyde dehydrogenase: mhpF.
* Butanoyl-CoA <=> Crotonoyl-CoA. Butanoyl-CoA + NAD+ <=> Crotonoyl-CoA + NADH + H+ (R01171, EC 1.3.1.44). Catalysed by enoyl-[acyl-carrier protein] reductase / trans-2-enoyl-CoA reductase (NAD+): fabV (R50073_11610).
* Cholesterol <=> Cholest-4-en-3-one. Cholesterol + Oxygen <=> Cholest-4-en-3-one + Hydrogen peroxide (R01459, EC 1.1.3.6). Catalysed by cholesterol oxidase: R50073_40230.
* Delta4-Dafachronic acid <=> (25S)-3-Oxocholest-4-en-26-oyl-CoA. ATP + Delta4-Dafachronic acid + CoA <=> AMP + Diphosphate + (25S)-3-Oxocholest-4-en-26-oyl-CoA (R10770, EC 6.2.1.42). Catalysed by 3-oxocholest-4-en-26-oate---CoA ligase: R50073_19070.
* (25R)-3-Oxocholest-4-en-26-oate <=> (25R)-3-Oxocholest-4-en-26-oyl-CoA. (25R)-3-Oxocholest-4-en-26-oate + ATP + CoA <=> (25R)-3-Oxocholest-4-en-26-oyl-CoA + AMP + Diphosphate (R13461, EC 6.2.1.42). Catalysed by 3-oxocholest-4-en-26-oate---CoA ligase: R50073_19070.
* D-Glucuronate <=> D-Fructuronate (R01482, EC 5.3.1.12). Catalysed by glucuronate isomerase: uxaC.
* Pyridoxamine <=> Pyridoxal. Pyridoxamine + H2O + Oxygen <=> Pyridoxal + Ammonia + Hydrogen peroxide (R01710, EC 1.4.3.5). Catalysed by pyridoxamine 5'-phosphate oxidase: pdxH_1 (R50073_01240), pdxH_2 (R50073_09080).
* Pyridoxine <=> Pyridoxal. Pyridoxine + Oxygen <=> Pyridoxal + Hydrogen peroxide (R01711, EC 1.4.3.5). Catalysed by pyridoxamine 5'-phosphate oxidase: pdxH_1, pdxH_2.
* L-Homoserine <=> O-Phospho-L-homoserine. ATP + L-Homoserine <=> ADP + O-Phospho-L-homoserine (R01771, EC 2.7.1.39). Catalysed by phosphoserine / homoserine phosphotransferase: thrH.
* O-Phospho-L-homoserine <=> L-Threonine. O-Phospho-L-homoserine + H2O <=> L-Threonine + Orthophosphate (R01466, EC 4.2.3.1). Catalysed by threonine synthase: thrC (R50073_29290).
* LL-2,6-Diaminoheptanedioate <=> meso-2,6-Diaminoheptanedioate (R02735, EC 5.1.1.7). Catalysed by diaminopimelate epimerase: dapF (R50073_47990).
* Vanillate <=> 5-Carboxyvanillic acid. 5-Carboxyvanillic acid <=> Vanillate + CO2 (R09278). Catalysed by 5-carboxyvanillate decarboxylase: R50073_32440, R50073_35440.
* Geranoyl-CoA <=> 3-(4-Methylpent-3-en-1-yl)pent-2-enedioyl-CoA. ATP + Geranoyl-CoA + HCO3- <=> ADP + Orthophosphate + 3-(4-Methylpent-3-en-1-yl)pent-2-enedioyl-CoA (R03494, EC 6.4.1.5). Catalysed by geranyl-CoA carboxylase alpha subunit: R50073_10570, atuF_1 (R50073_11930), atuF_2 (R50073_41760); geranyl-CoA carboxylase beta subunit: atuC_1 (R50073_10580), atuC_2 (R50073_11920), atuC_3 (R50073_41770).
* 3-Hydroxy-3-(4-methylpent-3-en-1-yl)glutaryl-CoA <=> 7-Methyl-3-oxo-6-octenoyl-CoA. 3-Hydroxy-3-(4-methylpent-3-en-1-yl)glutaryl-CoA <=> 7-Methyl-3-oxo-6-octenoyl-CoA + Acetate (R08090, EC 4.1.3.4). Catalysed by hydroxymethylglutaryl-CoA lyase: liuE (R50073_05520).
* 7-Methyl-3-oxo-6-octenoyl-CoA <=> 5-Methylhex-4-enoyl-CoA + Acetyl-CoA. 7-Methyl-3-oxo-6-octenoyl-CoA + CoA <=> 5-Methylhex-4-enoyl-CoA + Acetyl-CoA (R08091, EC 2.3.1.16). Catalysed by acetyl-CoA acyltransferase: R50073_42920.
* (2E)-5-Methylhexa-2,4-dienoyl-CoA <=> 3-Hydroxy-5-methylhex-4-enoyl-CoA. (2E)-5-Methylhexa-2,4-dienoyl-CoA + H2O <=> 3-Hydroxy-5-methylhex-4-enoyl-CoA (R08093, EC 4.2.1.17). Catalysed by 3-hydroxyacyl-CoA dehydrogenase / enoyl-CoA hydratase / 3-hydroxybutyryl-CoA epimerase: R50073_11770, R50073_12010; 3-hydroxyacyl-CoA dehydrogenase / enoyl-CoA hydratase / 3-hydroxybutyryl-CoA epimerase / enoyl-CoA isomerase: fadB_1, fadB_2, fadB_3.
* 3-Hydroxy-5-methylhex-4-enoyl-CoA <=> 5-Methyl-3-oxo-4-hexenoyl-CoA. 3-Hydroxy-5-methylhex-4-enoyl-CoA + NAD+ <=> 5-Methyl-3-oxo-4-hexenoyl-CoA + NADH + H+ (R08094, EC 1.1.1.35). Catalysed by 3-hydroxyacyl-CoA dehydrogenase / enoyl-CoA hydratase / 3-hydroxybutyryl-CoA epimerase: R50073_11770, R50073_12010; 3-hydroxyacyl-CoA dehydrogenase / enoyl-CoA hydratase / 3-hydroxybutyryl-CoA epimerase / enoyl-CoA isomerase: fadB_1, fadB_2, fadB_3.
* 5-Methyl-3-oxo-4-hexenoyl-CoA <=> 3-Methylcrotonyl-CoA. 5-Methyl-3-oxo-4-hexenoyl-CoA + CoA <=> 3-Methylcrotonyl-CoA + Acetyl-CoA (R08095, EC 2.3.1.16). Catalysed by acetyl-CoA acyltransferase: R50073_42920.
* [(1R)-2,2,3-Trimethyl-5-oxocyclopent-3-enyl]acetyl-CoA <=> [(2R)-3,3,4-Trimethyl-6-oxo-3,6-dihydro-1H-pyran-2-yl]acetyl-CoA. [(1R)-2,2,3-Trimethyl-5-oxocyclopent-3-enyl]acetyl-CoA + Oxygen + NADPH + H+ <=> [(2R)-3,3,4-Trimethyl-6-oxo-3,6-dihydro-1H-pyran-2-yl]acetyl-CoA + NADP+ + H2O (R10044, EC 1.14.13.160). Catalysed by (2,2,3-trimethyl-5-oxocyclopent-3-enyl)acetyl-CoA 1,5-monooxygenase: R50073_42400.
* Tetrachlorohydroquinone <=> 2,3,6-Trichlorohydroquinone. Tetrachlorohydroquinone + 2 Glutathione <=> 2,3,6-Trichlorohydroquinone + Glutathione disulfide + Hydrochloric acid (R05402, EC 1.21.4.5). Catalysed by tetrachlorohydroquinone reductive dehalogenase: R50073_09240, R50073_11600, R50073_32510.
* 2,3,6-Trichlorohydroquinone <=> 2,6-Dichlorohydroquinone. 2,3,6-Trichlorohydroquinone + 2 Glutathione <=> 2,6-Dichlorohydroquinone + Glutathione disulfide + Hydrochloric acid (R05403, EC 1.21.4.5). Catalysed by tetrachlorohydroquinone reductive dehalogenase: R50073_09240, R50073_11600, R50073_32510.
* 2,3,4,5-Tetrahydrodipicolinate <=> (2S,4S)-4-Hydroxy-2,3,4,5-tetrahydrodipicolinate. 2,3,4,5-Tetrahydrodipicolinate + NAD+ + H2O <=> (2S,4S)-4-Hydroxy-2,3,4,5-tetrahydrodipicolinate + NADH + H+ (R04198, EC 1.17.1.8). Catalysed by 4-hydroxy-tetrahydrodipicolinate reductase: dapB (R50073_04140).
* 2,3,4,5-Tetrahydrodipicolinate <=> (2S,4S)-4-Hydroxy-2,3,4,5-tetrahydrodipicolinate. 2,3,4,5-Tetrahydrodipicolinate + NADP+ + H2O <=> (2S,4S)-4-Hydroxy-2,3,4,5-tetrahydrodipicolinate + NADPH + H+ (R04199, EC 1.17.1.8). Catalysed by 4-hydroxy-tetrahydrodipicolinate reductase: dapB.
* 2,3,4,5-Tetrahydrodipicolinate <=> N-Succinyl-2-L-amino-6-oxoheptanedioate. Succinyl-CoA + 2,3,4,5-Tetrahydrodipicolinate + H2O <=> CoA + N-Succinyl-2-L-amino-6-oxoheptanedioate (R04365, EC 2.3.1.117). Catalysed by 2,3,4,5-tetrahydropyridine-2,6-dicarboxylate N-succinyltransferase: dapD (R50073_14550).
* N-Succinyl-LL-2,6-diaminoheptanedioate <=> N-Succinyl-2-L-amino-6-oxoheptanedioate. N-Succinyl-LL-2,6-diaminoheptanedioate + 2-Oxoglutarate <=> N-Succinyl-2-L-amino-6-oxoheptanedioate + L-Glutamate (R04475, EC 2.6.1.17). Catalysed by N-succinyldiaminopimelate aminotransferase: dapC (R50073_14590).
* Chloroacetaldehyde <=> Chloroacetic acid. Chloroacetaldehyde + NAD+ + H2O <=> Chloroacetic acid + NADH + H+ (R05286, EC 1.2.1.3). Catalysed by aldehyde dehydrogenase (NAD+): R50073_46130.
* trans-3-Chloroallyl aldehyde <=> trans-3-Chloroacrylic acid. trans-3-Chloroallyl aldehyde + H2O <=> trans-3-Chloroacrylic acid + 2 H+ (R05237, EC 1.2.1.3). Catalysed by aldehyde dehydrogenase (NAD+): R50073_46130.
* cis-3-Chloroallyl aldehyde <=> cis-3-Chloroacrylic acid. cis-3-Chloroallyl aldehyde + H2O <=> cis-3-Chloroacrylic acid + 2 H+ (R05238, EC 1.2.1.3). Catalysed by aldehyde dehydrogenase (NAD+): R50073_46130.
* Benzoylacetyl-CoA <=> Benzoyl-CoA. Benzoylacetyl-CoA + CoA <=> Benzoyl-CoA + Acetyl-CoA (R05506, EC 2.3.1.16). Catalysed by acetyl-CoA acyltransferase: R50073_42920.
* Citronellyl-CoA <=> Geranoyl-CoA. Citronellyl-CoA + Acceptor <=> Geranoyl-CoA + Reduced acceptor (R08089, EC 1.3.99.-). Catalysed by citronellyl-CoA dehydrogenase: atuD (R50073_13750).
* 1,2,3-Trihydroxybenzene <=> Phloroglucinol (R04297, EC 5.4.4.9). Catalysed by pyrogallol-phloroglucinol isomerase large subunit: R50073_10380; pyrogallol-phloroglucinol isomerase small subunit: R50073_10390.
* 3,24-Dioxocholest-4-en-26-oyl-CoA <=> 3-Oxochol-4-en-24-oyl-CoA. 3,24-Dioxocholest-4-en-26-oyl-CoA + CoA <=> 3-Oxochol-4-en-24-oyl-CoA + Propanoyl-CoA (R13467, EC 2.3.1.16). Catalysed by acetyl-CoA acyltransferase: R50073_42920.
* 3,22-Dioxochol-4-en-24-oyl-CoA <=> 3-Oxopregnene-20-carboxyl-CoA. 3,22-Dioxochol-4-en-24-oyl-CoA + CoA <=> 3-Oxopregnene-20-carboxyl-CoA + Acetyl-CoA (R13471, EC 2.3.1.16). Catalysed by acetyl-CoA acyltransferase: R50073_42920.
* 3-[(3aS,4S,5R,7aS)-5-Hydroxy-7a-methyl-1-oxooctahydro-1H-inden-4-yl]-3-oxopropanoyl-CoA <=> (3aS,4S,5R,7aS)-5-Hydroxy-7a-methyl-1-oxooctahydro-1H-indene-4-carboxyl-CoA + Acetyl-CoA. 3-[(3aS,4S,5R,7aS)-5-Hydroxy-7a-methyl-1-oxooctahydro-1H-inden-4-yl]-3-oxopropanoyl-CoA + CoA <=> (3aS,4S,5R,7aS)-5-Hydroxy-7a-methyl-1-oxooctahydro-1H-indene-4-carboxyl-CoA + Acetyl-CoA (R13479, EC 2.3.1.16). Catalysed by acetyl-CoA acyltransferase: R50073_42920.
* 9-Carboxy-6-methyl-3,7-dioxononanoyl-CoA <=> 7-Carboxy-4-methyl-5-oxoheptanoyl-CoA. 9-Carboxy-6-methyl-3,7-dioxononanoyl-CoA + CoA <=> 7-Carboxy-4-methyl-5-oxoheptanoyl-CoA + Acetyl-CoA (R13483, EC 2.3.1.16). Catalysed by acetyl-CoA acyltransferase: R50073_42920.

[Other genes on the map]
* R50073_32700: CaiB/BaiF CoA-transferase family protein [K01796; EC 5.1.99.4]

The pathway described above: Microbial metabolism in diverse environments - Maricurvus nonylphenolicus
KEGG pathway mny01120
Class: Pathway map

[Modules complete in this genome]
* Entner-Doudoroff pathway, glucose-6P => glyceraldehyde-3P + pyruvate (M00008)
* Dissimilatory nitrate reduction, nitrate => ammonia (M00530)
